A KEGG organism pathway
Organism: Bacillus sp. 1s-1 (Prokaryotes > Bacteria > Bacilli > Bacillus)
Projected from a reference pathway through KEGG orthologs, so not all of it need apply to this organism.
Only part of this genome's gene assignments is listed here.

Genes
- mutS (CJO35_09510): DNA mismatch repair protein MutS [K03555]
- recJ (CJO35_14400): single-stranded-DNA-specific exonuclease [K07462; EC 3.1.-.-]

Name of this pathway: Mismatch repair - Bacillus sp. 1s-1
KEGG pathway bacj03430
Class: Genetic Information Processing > Replication and repair

DNA mismatch repair (MMR) is a highly conserved biological pathway that plays a key role in maintaining genomic stability. MMR corrects DNA mismatches generated during DNA replication, thereby preventing mutations from becoming permanent in dividing cells. MMR also suppresses homologous recombination and was recently shown to play a role in DNA damage signaling. Defects in MMR are associated with genome-wide instability, predisposition to certain types of cancer including HNPCC, resistance to certain chemotherapeutic agents, and abnormalities in meiosis and sterility in mammalian systems. The Escherichia coli MMR pathway has been extensively studied and is well characterized. In E. coli, the mismatch-activated MutS-MutL-ATP complex licenses MutH to incise the nearest unmethylated GATC sequence. UvrD and an exonuclease generate a gap. This gap is filled by pol III and DNA ligase. The GATC sites are then methylated by Dam. Several human MMR proteins have been identified based on their homology to E. coli MMR proteins. These include human homologs of MutS and MutL. Although E. coli MutS and MutL proteins are homodimers, human MutS and MutL homologs are heterodimers. The role of hemimethylated dGATC sites as a signal for strand discrimination is not conserved from E. coli to human. Human MMR is presumed to be nick-directed in vivo, and is thought to discriminate daughter and template strands using a strand-specific nick.
